# Cardiolipin Biosynthesis CL(22:5(4Z,7Z,10Z,13Z,16Z)/22:5(4Z,7Z,10Z,13Z,16Z)/22:5(7Z,10Z,13Z,16Z,19Z)/20:2(11Z,14Z)) (SMP0254237)

Organism: Homo sapiens
Category: Metabolite Pathway / Metabolic

## Description
Cardiolipin (CL) is an important component of the inner mitochondrial membrane where it constitutes about 20% of the total lipid composition. It is essential for the optimal function of numerous enzymes that are involved in mitochondrial energy metabolism (Wikipedia). Cardiolipin biosynthesis occurs mainly in the mitochondria, but there also exists an alternative synthesis route for CDP-diacylglycerol that takes place in the endoplasmic reticulum. This second route may supplement this pathway. All membrane-localized enzymes are coloured dark green in the image. First, dihydroxyacetone phosphate (or glycerone phosphate) from glycolysis is used by the cytosolic enzyme glycerol-3-phosphate dehydrogenase [NAD(+)] to synthesize sn-glycerol 3-phosphate. Second, the mitochondrial outer membrane enzyme glycerol-3-phosphate acyltransferase esterifies an acyl-group to the sn-1 position of sn-glycerol 3-phosphate to form 1-acyl-sn-glycerol 3-phosphate (lysophosphatidic acid or LPA). Third, the enzyme 1-acyl-sn-glycerol-3-phosphate acyltransferase converts LPA into phosphatidic acid (PA or 1,2-diacyl-sn-glycerol 3-phosphate) by esterifying an acyl-group to the sn-2 position of the glycerol backbone. PA is then transferred to the inner mitochondrial membrane to continue cardiolipin synthesis. Fourth, magnesium-dependent phosphatidate cytidylyltransferase catalyzes the conversion of PA into CDP-diacylglycerol. Fifth, CDP-diacylglycerol--glycerol-3-phosphate 3-phosphatidyltransferase synthesizes phosphatidylglycerophosphate (PGP). Sixth, phosphatidylglycerophosphatase and protein-tyrosine phosphatase dephosphorylates PGP to form phosphatidylglycerol (PG). Last, cardiolipin synthase catalyzes the synthesis of cardiolipin by transferring a phosphatidyl group from a second CDP-diacylglycerol to PG. It requires a divalent metal cation cofactor.

## Reactions among these elements
1. Dihydroxyacetone phosphate + NADH => Glycerol 3-phosphate + NAD; catalysed by Glycerol-3-phosphate dehydrogenase [NAD(+)], cytoplasmic (GPD1)
2. Osbondoyl-CoA + Glycerol 3-phosphate => Coenzyme A + LysoPA(22:5(4Z,7Z,10Z,13Z,16Z)/0:0); catalysed by Glycerol-3-phosphate acyltransferase (GPAM)
3. LysoPA(22:5(4Z,7Z,10Z,13Z,16Z)/0:0) + Osbondoyl-CoA => PA(22:5(4Z,7Z,10Z,13Z,16Z)/22:5(4Z,7Z,10Z,13Z,16Z)) + Coenzyme A; catalysed by 1-Acyl-sn-glycerol-3-phosphate acyltransferase epsilon (AGPAT5)
4. Cytidine triphosphate + PA(22:5(4Z,7Z,10Z,13Z,16Z)/22:5(4Z,7Z,10Z,13Z,16Z)) => Pyrophosphate + CDP-DG(22:5(4Z,7Z,10Z,13Z,16Z)/22:5(4Z,7Z,10Z,13Z,16Z)); catalysed by Phosphatidate cytidylyltransferase 2 (CDS2)
5. CDP-DG(22:5(4Z,7Z,10Z,13Z,16Z)/22:5(4Z,7Z,10Z,13Z,16Z)) + Glycerol 3-phosphate => PGP(22:5(4Z,7Z,10Z,13Z,16Z)/22:5(4Z,7Z,10Z,13Z,16Z)) + Cytidine monophosphate; catalysed by CDP-diacylglycerol--glycerol-3-phosphate 3-phosphatidyltransferase, mitochondrial (PGS1)

## Proteins
Glycerol-3-phosphate dehydrogenase [NAD(+)], cytoplasmic (GPD1, P21695); 1-Acyl-sn-glycerol-3-phosphate acyltransferase epsilon (AGPAT5, Q9NUQ2); Phosphatidate cytidylyltransferase 2 (CDS2, O95674); CDP-diacylglycerol--glycerol-3-phosphate 3-phosphatidyltransferase, mitochondrial (PGS1, Q32NB8); Phosphatidylglycerophosphatase and protein-tyrosine phosphatase 1 (PTPMT1, Q8WUK0); Cardiolipin synthase (CRLS1, Q9UJA2); Glycerol-3-phosphate acyltransferase

## Genes in the diagram
GPAM

## Metabolites
CDP-DG(22:5(4Z,7Z,10Z,13Z,16Z)/22:5(4Z,7Z,10Z,13Z,16Z)); Coenzyme A; Cytidine monophosphate; Cytidine triphosphate; Dihydroxyacetone phosphate; Glycerol 3-phosphate; Hydrogen Ion; LysoPA(22:5(4Z,7Z,10Z,13Z,16Z)/0:0); NAD; NADH; Osbondoyl-CoA; PA(22:5(4Z,7Z,10Z,13Z,16Z)/22:5(4Z,7Z,10Z,13Z,16Z)); PG(16:0/16:0); PGP(22:5(4Z,7Z,10Z,13Z,16Z)/22:5(4Z,7Z,10Z,13Z,16Z)); Phosphate; Pyrophosphate; Water

## References
PMID 16678169, PMID 21173190, PMID 22409430, PMID 16460752, PMID 24549054, PMID 7772607, PMID 14702039, PMID 17974005